Cardiolipin Biosynthesis CL(a-15:0/i-19:0/21:0/25:0) (SMP0468882)

Organism: Homo sapiens
Category: Metabolite Pathway / Metabolic

Description
Cardiolipin (CL) is an important component of the inner mitochondrial membrane where it constitutes about 20% of the total lipid composition. It is essential for the optimal function of numerous enzymes that are involved in mitochondrial energy metabolism (Wikipedia). Cardiolipin biosynthesis occurs mainly in the mitochondria, but there also exists an alternative synthesis route for CDP-diacylglycerol that takes place in the endoplasmic reticulum. This second route may supplement this pathway. All membrane-localized enzymes are coloured dark green in the image. First, dihydroxyacetone phosphate (or glycerone phosphate) from glycolysis is used by the cytosolic enzyme glycerol-3-phosphate dehydrogenase [NAD(+)] to synthesize sn-glycerol 3-phosphate. Second, the mitochondrial outer membrane enzyme glycerol-3-phosphate acyltransferase esterifies an acyl-group to the sn-1 position of sn-glycerol 3-phosphate to form 1-acyl-sn-glycerol 3-phosphate (lysophosphatidic acid or LPA). Third, the enzyme 1-acyl-sn-glycerol-3-phosphate acyltransferase converts LPA into phosphatidic acid (PA or 1,2-diacyl-sn-glycerol 3-phosphate) by esterifying an acyl-group to the sn-2 position of the glycerol backbone. PA is then transferred to the inner mitochondrial membrane to continue cardiolipin synthesis. Fourth, magnesium-dependent phosphatidate cytidylyltransferase catalyzes the conversion of PA into CDP-diacylglycerol. Fifth, CDP-diacylglycerol--glycerol-3-phosphate 3-phosphatidyltransferase synthesizes phosphatidylglycerophosphate (PGP). Sixth, phosphatidylglycerophosphatase and protein-tyrosine phosphatase dephosphorylates PGP to form phosphatidylglycerol (PG). Last, cardiolipin synthase catalyzes the synthesis of cardiolipin by transferring a phosphatidyl group from a second CDP-diacylglycerol to PG. It requires a divalent metal cation cofactor.

Proteins
Glycerol-3-phosphate dehydrogenase [NAD(+)], cytoplasmic (GPD1, P21695); 1-Acyl-sn-glycerol-3-phosphate acyltransferase epsilon (AGPAT5, Q9NUQ2); Phosphatidate cytidylyltransferase 2 (CDS2, O95674); CDP-diacylglycerol--glycerol-3-phosphate 3-phosphatidyltransferase, mitochondrial (PGS1, Q32NB8); Phosphatidylglycerophosphatase and protein-tyrosine phosphatase 1 (PTPMT1, Q8WUK0); Cardiolipin synthase (CRLS1, Q9UJA2)

Metabolites
Anteisopentadecanoyl-CoA; CDP-DG(a-15:0/i-19:0); Cytidine monophosphate; Cytidine triphosphate; Dihydroxyacetone phosphate; Glycerol 3-phosphate; Isononadecanoyl-CoA; NAD; NADH; PG(16:0/16:0)

Reactions among these elements
1. Dihydroxyacetone phosphate + NADH => Glycerol 3-phosphate + NAD; enzyme: Glycerol-3-phosphate dehydrogenase [NAD(+)], cytoplasmic (GPD1)

References
PMID 16678169, PMID 21173190, PMID 22409430, PMID 18238778, PMID 16460752, PMID 24549054, PMID 7772607, PMID 14702039, PMID 17974005